C_beijerinckii_791 (DriesClose/Validation-PaRMMoSaHN): L-arabinose degradation II
Organism: an organism or community that the file does not name
28 reactions and 8 genes.

reaction | equation | compartment | EC | gene rule | PMID
rxn00763_c0: Glycerol:NAD+ oxidoreductase | NAD + Glycerol ⇌ H+ + NADH + D-Glyceraldehyde | cytosol | 1.1.1.1 | HFBJIN_01535 or HFBJIN_08115 or HFBJIN_18060 or HFBJIN_19080 | -
rxn00765_c0: Glycerol:NADP+ oxidoreductase | NADP + Glycerol ⇌ H+ + NADPH + D-Glyceraldehyde | cytosol | 1.1.1.2 | HFBJIN_09995 or HFBJIN_12605 or HFBJIN_18060 or HFBJIN_19080 | -
rxn01043_c0: Xylitol:NADP+ oxidoreductase | NADP + Xylitol ⇌ H+ + NADPH + Xylose | cytosol | 1.1.1.21, 1.1.1.139 | HFBJIN_18060 or HFBJIN_19080 | -
rxn01290_c0: L-Arabitol:NAD+ 1-oxidoreductase | NAD + L-Lyxitol ⇌ H+ + NADH + L-Arabinose | cytosol | 1.1.1.21, 1.1.1.139 | HFBJIN_18060 or HFBJIN_19080 | -
rxn01291_c0: L-Arabitol:NADP+ 1-oxidoreductase | NADP + L-Lyxitol ⇌ H+ + NADPH + L-Arabinose | cytosol | 1.1.1.21, 1.1.1.139 | HFBJIN_18060 or HFBJIN_19080 | -
rxn01310_c0: D-Glucitol:NADP+ 1-oxidoreductase | NADP + Sorbitol ⇌ H+ + D-Glucose + NADPH | cytosol | 1.1.1.21, 1.1.1.139 | HFBJIN_18060 or HFBJIN_19080 | -
rxn01391_c0: L-arabinitol:NAD+ 4-oxidoreductase (L-xylulose-forming) | NAD + L-Lyxitol ⇌ H+ + NADH + L-Lyxulose | cytosol | 1.1.1.12 | HFBJIN_02600 or HFBJIN_17465 | -
rxn01392_c0: Xylitol:NADP+ 4-oxidoreductase (L-xylulose-forming) | NADP + Xylitol ⇌ H+ + NADPH + L-Lyxulose | cytosol | 1.1.1.10 | HFBJIN_02600 | -
rxn01879_c0: Propane-1,2-diol:NAD+ 1-oxidoreductase | NADP + 1,2-Propanediol ⇌ H+ + NADPH + Lactaldehyde | cytosol | 1.1.1.21, 1.1.1.139 | HFBJIN_18060 or HFBJIN_19080 | -
rxn01835_c0: Lactaldehyde:NAD+ 1-oxidoreductase | NAD + Lactaldehyde ⇌ H+ + NADH + 2-Oxopropanal | cytosol | 1.1.1.21, 1.1.1.139 | HFBJIN_18060 or HFBJIN_19080 | -
rxn01831_c0: (R)-Lactaldehyde:NAD+ oxidoreductase | NAD + D-Lactaldehyde ⇌ H+ + NADH + 2-Oxopropanal | cytosol | 1.1.1.78 | HFBJIN_18060 or HFBJIN_19080 | -
rxn15341_c0: Lactaldehyde:NAD+ 1-oxidoreductase | NAD + L-Lactaldehyde ⇌ H+ + NADH + 2-Oxopropanal | cytosol | 1.1.1.21, 1.1.1.139 | HFBJIN_18060 or HFBJIN_19080 | -
rxn06252_c0: Alditol:NAD+ 1-oxidoreductase | NAD + Alditol ⇌ H+ + NADH + Aldose | cytosol | 1.1.1.21, 1.1.1.139 | HFBJIN_18060 or HFBJIN_19080 | -
rxn06253_c0: Alditol:NADP+ 1-oxidoreductase | NADP + Alditol ⇌ H+ + NADPH + Aldose | cytosol | 1.1.1.21, 1.1.1.139 | HFBJIN_18060 or HFBJIN_19080 | -
rxn11551_c0: galactitol:NAD+ 1-oxidoreductase | H+ + NADH + Galactose ⇌ NAD + Dulcose | cytosol | 1.1.1.21, 1.1.1.139 | HFBJIN_18060 or HFBJIN_19080 | -
rxn11552_c0: galactitol:NADP+ 1-oxidoreductase | H+ + NADPH + Galactose ⇌ NADP + Dulcose | cytosol | 1.1.1.21, 1.1.1.139 | HFBJIN_18060 or HFBJIN_19080 | -
rxn15122_c0: galactitol:NAD+ 1-oxidoreductase | H+ + NADH + beta D-Galactose ⇌ NAD + Dulcose | cytosol | 1.1.1.21, 1.1.1.139 | HFBJIN_18060 or HFBJIN_19080 | -
rxn15123_c0: galactitol:NAD+ 1-oxidoreductase | H+ + NADH + alpha-D-Galactose ⇌ NAD + Dulcose | cytosol | 1.1.1.21, 1.1.1.139 | HFBJIN_18060 or HFBJIN_19080 | -
rxn15126_c0: galactitol:NADP+ 1-oxidoreductase | H+ + NADPH + beta D-Galactose ⇌ NADP + Dulcose | cytosol | 1.1.1.21, 1.1.1.139 | HFBJIN_18060 or HFBJIN_19080 | -
rxn15127_c0: galactitol:NADP+ 1-oxidoreductase | H+ + NADPH + alpha-D-Galactose ⇌ NADP + Dulcose | cytosol | 1.1.1.21, 1.1.1.139 | HFBJIN_18060 or HFBJIN_19080 | -
rxn15189_c0: xylitol:NADP+ oxidoreductase | NADP + Xylitol ⇌ H+ + NADPH + alpha-D-Xylose | cytosol | 1.1.1.21, 1.1.1.139 | HFBJIN_18060 or HFBJIN_19080 | -
rxn15190_c0: xylitol:NADP+ oxidoreductase | NADP + Xylitol ⇌ H+ + NADPH + beta-D-Xylose | cytosol | 1.1.1.21, 1.1.1.139 | HFBJIN_18060 or HFBJIN_19080 | -
rxn15238_c0: L-Arabitol:NAD+ 1-oxidoreductase | NAD + L-Lyxitol ⇌ H+ + NADH + beta-L-Arabinose | cytosol | 1.1.1.21, 1.1.1.139 | HFBJIN_18060 or HFBJIN_19080 | -
rxn15240_c0: L-Arabitol:NADP+ 1-oxidoreductase | NADP + L-Lyxitol ⇌ H+ + NADPH + beta-L-Arabinose | cytosol | 1.1.1.21, 1.1.1.139 | HFBJIN_18060 or HFBJIN_19080 | -
rxn15239_c0: L-Arabitol:NAD+ 1-oxidoreductase | NAD + L-Lyxitol ⇌ H+ + NADH + alpha-L-Arabinose | cytosol | 1.1.1.21, 1.1.1.139 | HFBJIN_18060 or HFBJIN_19080 | -
rxn15241_c0: L-Arabitol:NADP+ 1-oxidoreductase | NADP + L-Lyxitol ⇌ H+ + NADPH + alpha-L-Arabinose | cytosol | 1.1.1.21, 1.1.1.139 | HFBJIN_18060 or HFBJIN_19080 | -
rxn15345_c0: Propane-1,2-diol:NAD+ 1-oxidoreductase | NADP + (2S)-propane-1,2-diol ⇌ H+ + NADPH + L-Lactaldehyde | cytosol | 1.1.1.21, 1.1.1.139 | HFBJIN_18060 or HFBJIN_19080 | -
rxn15346_c0: Propane-1,2-diol:NAD+ 1-oxidoreductase | NADP + (R)-1,2-Propanediol ⇌ H+ + NADPH + D-Lactaldehyde | cytosol | 1.1.1.21, 1.1.1.139 | HFBJIN_18060 or HFBJIN_19080 | -